AAA028A23 (celawson87/reverseEcology): Porphyrin and chlorophyll metabolism
Organism: an organism or community that the file does not name
3 reactions and 3 genes.
The model file names no subsystems; reactions are grouped by the subsystem or pathway that their identifiers have in BiGG, VMH, KEGG or MetaCyc, so a group may be only a fragment of its pathway.

reaction | equation | compartment | EC | gene rule | PMID
rxn01629_c: (S)-4-Amino-5-oxopentanoate 4,5-aminomutase | 5-Aminolevulinate <-> L-Glutamate1-semialdehyde | cytosol | 5.4.3.8 | AAA028A23_CDS_138 | -
rxn06937_c: L-Glutamate:tRNA(Glu) ligase (AMP-forming) | ATP + L-Glutamate + H+ + tRNA-Glu -> PPi + AMP + L-Glutamyl-tRNA-Glu | cytosol | 6.1.1.17, 6.1.1.24 | AAA028A23_CDS_398 | -
rxn02303_c: Coproporphyrinogen:oxygen oxidoreductase(decarboxylating) | O2 + 2 H+ + CoproporphyrinogenIII <-> 2 H2O + 2 CO2 + ProtoporphyrinogenIX | cytosol | 1.3.3.3 | AAA028A23_CDS_389 | -

Genes: AAA028A23_CDS_138, AAA028A23_CDS_398, AAA028A23_CDS_389